L-glutamate degradation II in an organism or community that the file does not name
Subsystem of Oscillatoria-nigro-viridis (paromita98/RECONSTRUCTION-OF-GENOME-SCALE-METABOLIC-MODEL), a genome-scale metabolic model of an organism or community that the file does not name. It holds 8 reactions and 4 genes.

- 2-Oxoglutarate + L-Aspartate <-> L-Glutamate + Oxaloacetate in the cytosol. L-Aspartate:2-oxoglutarate aminotransferase (EC 2.6.1.1), encoded by NC_019729_1_1965536_1966696.
- 2-Oxoglutarate + L-Phenylalanine <-> L-Glutamate + Phenylpyruvate in the cytosol. L-Phenylalanine:2-oxoglutarate aminotransferase (EC 2.6.1.1, 2.6.1.57, 2.6.1.27), encoded by NC_019729_1_1965536_1966696 or NC_019729_1_4043590_4044735.
- 2-Oxoglutarate + L-Tyrosine <-> L-Glutamate + p-hydroxyphenylpyruvate in the cytosol. L-Tyrosine:2-oxoglutarate aminotransferase (EC 2.6.1.1), encoded by NC_019729_1_1965536_1966696 or NC_019729_1_4043590_4044735.
- 2-Oxoglutarate + L-Cysteine <-> L-Glutamate + Mercaptopyruvate in the cytosol. L-Cysteine:2-oxoglutarate aminotransferase (EC 2.6.1.1), encoded by NC_019729_1_1965536_1966696 or NC_019729_1_7356556_7355411.
- 2-Oxoglutarate + L-Cysteate <-> L-Glutamate + 3-Sulfopyruvate in the cytosol. L-Cysteate:2-oxoglutarate aminotransferase (EC 2.6.1.1), encoded by NC_019729_1_1965536_1966696.
- 2-Oxoglutarate + 3-Sulfinoalanine <-> L-Glutamate + 3-Sulfinopyruvate in the cytosol. 3-Sulfino-L-alanine:2-oxoglutarate aminotransferase (EC 2.6.1.1), encoded by NC_019729_1_1965536_1966696.
- 2-Oxoglutarate + (2S,4R)-2-amino-4-hydroxypentanedioate <-> L-Glutamate + (2R)-2-hydroxy-4-oxopentanedioate in the cytosol. L-erythro-4-Hydroxyglutamate:2-oxoglutarate aminotransferase (EC 2.6.1.1), encoded by NC_019729_1_1965536_1966696.
- L-Aspartate -> NH3 + Fumarate in the cytosol. L-Aspartate ammonia-lyase (EC 4.3.1.1), encoded by NC_019729_1_2563492_2564856.